Cysteine and methionine metabolism (AlexandruMihai18/Cellular-Signaling-Benchmark): genome-scale metabolic model of an organism or community that the file does not name
File rn00270.xml in the GitHub repository AlexandruMihai18/Cellular-Signaling-Benchmark.
Model of “Cysteine and methionine metabolism”
KGML comment: “Creation date: Jan 10, 2025 14:05:52 +0900 (GMT+9)” KGML version was: 0.72
This model has been automatically generated by KEGGtranslatorV2.5 (KEGGtranslator: visualizing and converting the KEGG PATHWAY database to various formats. Wrzodek C, Dräger A, Zell A. Bioinformatics. 2011, 27:2314-2315) using information coming from the KEGG PATHWAY Database ( original pathway).

The model has 102 reactions, 79 metabolites and 0 genes. Metabolites by compartment: cysteine and methionine metabolism 79.
The model file names no subsystems; reactions are grouped by the subsystem or pathway that their identifiers have in BiGG, VMH, KEGG or MetaCyc, so a group may be only a fragment of its pathway.

Subsystems (reactions, genes):
- Cysteine and methionine metabolism: 71, 0
- Reactions with no subsystem: 17, 0
- Glycine, serine and threonine metabolism: 9, 0
- S-methyl-5'-thioadenosine degradation III: 2, 0
- Propanoate metabolism: 1, 0
- S-methyl-5-thio-alpha-D-ribose 1-phosphate degradation II: 1, 0
- 2'-deoxymugineic acid phytosiderophore biosynthesis: 1, 0